AGORA2 Salmonella enterica subsp enterica serovar Enteritidis str CDC 2010K 1747: Pentose phosphate pathway
Organism: Salmonella enterica subsp enterica serovar Enteritidis str CDC 2010K 1747
28 reactions and 30 genes.

1. 5-dehydro-D-gluconate reductase, EC 1.1.1.69
   5-Dehydro-D-gluconate + H+ + NADPH <=> D-gluconate + NADP+  (cytosol)
   Genes: SEEE1747_RS42590 or SEEE1747_RS36235
   MetaNetX MNXR7181

2. gluconokinase, EC 2.7.1.12
   ATP + D-gluconate => 6-Phospho-D-gluconate + ADP + H+  (cytosol)
   Genes: SEEE1747_RS42600 or SEEE1747_RS40040
   Rhea 19436; KEGG R01737; MetaNetX MNXR100390

3. 6-phosphogluconate dehydratase, EC 4.2.1.12
   6-Phospho-D-gluconate => 2-Dehydro-3-deoxy-D-gluconate 6-phosphate + H2O  (cytosol)
   Genes: 885387.3.2252_2.peg
   MetaNetX MNXR1874

4. 2-dehydro-3-deoxy-phosphogluconate aldolase, EC 4.1.2.14
   2-Dehydro-3-deoxy-D-gluconate 6-phosphate => Glyceraldehyde 3-phosphate + Pyruvate  (cytosol)

5. Transaldolase, EC 2.2.1.2
   Glyceraldehyde 3-phosphate + Sedoheptulose 7-phosphate <=> D-Erythrose 4-phosphate + D-Fructose 6-phosphate  (cytosol)
   Genes: 885387.3.272_41.peg or 885387.3.4044_41.peg
   KEGG R01827; MetaNetX MNXR104715

6. Sedoheptulose 1,7-bisphosphate D-glyceraldehyde-3-phosphate-lyase, EC 4.1.2.13
   Sedoheptulose 1,7-bisphosphate <=> Dihydroxyacetone phosphate + D-Erythrose 4-phosphate  (cytosol)
   Genes: SEEE1747_RS44940 or SEEE1747_RS28825
   MetaNetX MNXR2186

7. Transketolase, EC 2.2.1.1
   D-Erythrose 4-phosphate + D-xylulose 5-phosphate(2-) <=> D-Fructose 6-phosphate + Glyceraldehyde 3-phosphate  (cytosol)
   Genes: 885387.3.1728_44.peg or 885387.3.1729_43.peg or 885387.3.4045_42.peg or 885387.3.4474_42.peg
   KEGG R01830; MetaNetX MNXR104869

8. Transketolase, EC 2.2.1.1
   alpha-D-Ribose 5-phosphate + D-xylulose 5-phosphate(2-) <=> Glyceraldehyde 3-phosphate + Sedoheptulose 7-phosphate  (cytosol)
   Genes: 885387.3.1728_44.peg or 885387.3.1729_43.peg or 885387.3.4045_42.peg or 885387.3.4474_42.peg
   MetaNetX MNXR104868

9. ATPSedoheptulose 7-phosphate 1-phosphotransferase, EC 2.7.1.11
   ATP + Sedoheptulose 7-phosphate => ADP + H+ + Sedoheptulose 1,7-bisphosphate  (cytosol)
   Genes: SEEE1747_RS26230
   MetaNetX MNXR4174

10. Phosphogluconate Dehydrogenase, EC 1.1.1.351, 1.1.1.44
   6-Phospho-D-gluconate + NADP+ => CO2 + NADPH + D-ribulose 5-phosphate(2-)  (cytosol)
   Genes: 885387.3.932_18.peg
   Rhea 10119; KEGG R01528; MetaNetX MNXR100389

11. Ribulose 5-Phosphate 3-Epimerase, EC 5.1.3.1
   D-ribulose 5-phosphate(2-) <=> D-xylulose 5-phosphate(2-)  (cytosol)
   Genes: SEEE1747_RS26145 or SEEE1747_RS40325
   KEGG R01529; MetaNetX MNXR104083

12. Ribose-5-Phosphate Isomerase, EC 5.3.1.6
   alpha-D-Ribose 5-phosphate <=> D-ribulose 5-phosphate(2-)  (cytosol)
   Genes: SEEE1747_RS44915
   MetaNetX MNXR104084

13. Deoxyribokinase, EC 2.7.1.15
   ATP + 2-deoxy-D-ribose => 2-deoxy-D-ribose 5-phosphate(2-) + ADP + H+  (cytosol)
   Genes: SEEE1747_RS31335 or SEEE1747_RS38965
   Rhea 30874; KEGG R02750; MetaNetX MNXR97781

14. Deoxyribose-Phosphate Aldolase, EC 4.1.2.4
   2-deoxy-D-ribose 5-phosphate(2-) => Acetaldehyde + Glyceraldehyde 3-phosphate  (cytosol)
   Rhea 12824; KEGG R01066; MetaNetX MNXR97787

15. 2-Deoxy-D-Ribose 1-Phosphate 1, 5-Phosphomutase Ec:5.4.2.7
   2-Deoxy-D-ribose 1-phosphate <=> 2-deoxy-D-ribose 5-phosphate(2-)  (cytosol)
   Genes: SEEE1747_RS25245
   MetaNetX MNXR4396

16. glucose 6-phosphate dehydrogenase
   D-Glucose 6-phosphate + NADP+ => 6-phospho-D-glucono-1,5-lactone + H+ + NADPH  (cytosol)
   Genes: SEEE1747_RS34710

17. 6-Phosphogluconolactonase, EC 3.1.1.31
   6-phospho-D-glucono-1,5-lactone + H2O => 6-Phospho-D-gluconate + H+  (cytosol)
   Genes: 885387.3.1834_32.peg
   Rhea 12559; KEGG R02035; MetaNetX MNXR102539

18. Glucose dehydrogenase (ubiquinone-8 as acceptor), periplasmatic
   D-glucose [periplasm] + H2O [periplasm] + Ubiquinone-8 [cytosol] => D-gluconate [periplasm] + H+ [periplasm] + Ubiquinol-8 [cytosol]

19. beta-D-Glucose:quinone 1-oxoreductase (menaquinone)
   beta D-glucose + Menaquinone 8 <=> Gluconolactone + Menaquinol 8  (cytosol)
   Genes: 885387.3.1920_17.peg or 885387.3.689_17.peg

20. beta-D-Glucose:quinone 1-oxoreductase (ubiquinone), irreversible
   beta D-glucose + Ubiquinone-8 => Gluconolactone + Ubiquinol-8  (cytosol)
   Genes: 885387.3.1920_17.peg or 885387.3.689_17.peg

21. L-idonate 5-dehydrogenase, EC 1.1.1.264
   5-Dehydro-D-gluconate + H+ + NADH <=> L-Idonate + NAD+  (cytosol)
   Genes: SEEE1747_RS42595 or SEEE1747_RS36225
   MetaNetX MNXR21918

22. L-indonate 5-dehydrogenase (NADP), EC 1.1.1.264
   5-Dehydro-D-gluconate + H+ + NADPH => L-Idonate + NADP+  (cytosol)
   Genes: SEEE1747_RS36225 or SEEE1747_RS42595
   MetaNetX MNXR6719

23. Phosphopentomutase, EC 5.4.2.-, 5.4.2.2, 5.4.2.7
   alpha-D-Ribose 1-phosphate <=> alpha-D-Ribose 5-phosphate  (cytosol)
   Genes: SEEE1747_RS25245
   MetaNetX MNXR103115

24. Phosphoribosylpyrophosphate Synthetase, EC 2.7.6.1
   ATP + alpha-D-Ribose 5-phosphate <=> AMP + H+ + 5-Phospho-alpha-D-ribose 1-diphosphate  (cytosol)
   Genes: SEEE1747_RS35340
   MetaNetX MNXR103215

25. Ribokinase, EC 2.7.1.15
   ATP + D-ribose => ADP + H+ + alpha-D-Ribose 5-phosphate  (cytosol)
   Genes: SEEE1747_RS38965 or SEEE1747_RS31335
   MetaNetX MNXR103431

26. D-Ribulokinase, EC 2.7.1.47
   ATP + D-ribulose => ADP + H+ + D-ribulose 5-phosphate(2-)  (cytosol)
   Genes: SEEE1747_RS27755

27. L-ribulokinase (L-ribulose), EC 2.7.1.16
   ATP + L-Ribulose => ADP + H+ + L-Ribulose 5-phosphate  (cytosol)
   Genes: SEEE1747_RS27755
   MetaNetX MNXR5448

28. Xylulokinase, EC 2.7.1.17
   ATP + D-xylulose => ADP + H+ + D-xylulose 5-phosphate(2-)  (cytosol)
   Genes: SEEE1747_RS39440
   KEGG R01639; MetaNetX MNXR105255